GCA_010120595.1 (dienerlab/2026_strain_course): CMP-legionaminate biosynthesis I
Organism: an organism or community that the file does not name
3 reactions and 2 genes.

reaction | equation | compartment | EC | gene rule | PMID
L-glutamine:D-fructose-6-phosphate isomerase (deaminating) | L-Glutamine + D-fructose-6-phosphate ⇌ L-Glutamate + D-Glucosamine phosphate | cytosol | 2.6.1.16 | CP038020_1_1468 | -
L-glutamine:D-fructose-6-phosphate isomerase (deaminating) | L-Glutamine + 6-O-phosphonato-beta-D-fructofuranose ⇌ L-Glutamate + D-Glucosamine phosphate | cytosol | 2.6.1.16 | CP038020_1_1468 | -
D-Glucosamine 1-phosphate 1,6-phosphomutase | D-Glucosamine1-phosphate ⇌ D-Glucosamine phosphate | cytosol | 5.4.2.10 | CP038020_1_1795 | -